One subsystem of agita_genomic (mishakula-group/Dechloromonas_agitata_GSM), a genome-scale metabolic model of an organism or community that the file does not name: 4 reactions and 3 genes.
The model file names no subsystems; reactions are grouped by the subsystem or pathway that their identifiers have in BiGG, VMH, KEGG or MetaCyc, so a group may be only a fragment of its pathway.

1. 5-Formyltetrahydrofolate cyclo-ligase (ADP-forming), EC 6.3.3.2
   5-Formyltetrahydrofolate-c0 + ATP-c0 -> ADP-c0 + 5-10-Methenyltetrahydrofolate-c0 + Phosphate-c0  (cytosol)

2. 10-Formyltetrahydrofolate:5'-phosphoribosylglycinamide formyltransferase, EC 2.1.2.2
   10-Formyltetrahydrofolate-c0 + GAR-c0 <-> N-Formyl-GAR-c0 + H+-c0 + Tetrahydrofolate-c0  (cytosol)
   Genes: NZ_KI912532_1_3514565_3513996

3. 5,6,7,8-tetrahydrofolate:NAD+ oxidoreductase, EC 1.5.1.3, 1.5.1.4
   NAD-c0 + Tetrahydrofolate-c0 -> Dihydrofolate-c0 + H+-c0 + NADH-c0  (cytosol)
   Genes: NZ_KI912532_1_1502968_1502504 Closed in the default model.

4. S-aminomethyldihydrolipoylprotein:(6S)-tetrahydrofolate aminomethyltransferase (ammonia-forming), EC 2.1.2.10
   S-Aminomethyldihydrolipoylprotein-c0 + Tetrahydrofolate-c0 -> Dihydrolipolprotein-c0 + 5-10-Methylenetetrahydrofolate-c0 + NH3-c0  (cytosol)
   Genes: NZ_KI912532_1_2405284_2404199

Subsystem: One carbon pool by folate